One subsystem of VYCS01-draft (chinnyy/Gapseq_sponge_MAGs), a genome-scale metabolic model of an organism or community that the file does not name: 3 reactions and 2 genes.

reaction | equation | compartment | EC | gene rule | PMID
N6-(1,2-dicarboxyethyl)AMP AMP-lyase (fumarate-forming) | Adenylosuccinate <-> AMP + Fumarate | cytosol | 4.3.2.2 | contig_1_880249_878930 | -
1-(5'-Phosphoribosyl)-5-amino-4-(N-succinocarboxamide)-imidazole AMP-lyase | SAICAR <-> H+ + Fumarate + AICAR | cytosol | 4.3.2.2 | contig_1_880249_878930 | -
1-(5-Phosphoribosyl)-5-amino-4-carboxyimidazole:L-aspartate ligase (ADP-forming) | ATP + L-Aspartate + 5'-Phosphoribosyl-4-carboxy-5-aminoimidazole -> H+ + ADP + Phosphate + SAICAR | cytosol | 6.3.2.6 | contig_1_1145958_1146761 | -

Subsystem: inosine-5'-phosphate biosynthesis I